Others in Brachyspira pilosicoli P43 6 78
Subsystem of AGORA2 Brachyspira pilosicoli P43 6 78, a genome-scale metabolic model of Brachyspira pilosicoli P43 6 78, version 2.01. It holds 3 reactions and 5 genes.

1. NADPH protein-disulfide oxidoreductase (PRODTHLOX)
   NADP+ + Protein dithiol ⇌ H+ + NADPH + Protein disulfide  (cytosol)
   Genes: BPP43_RS05605 or BPP43_RS02045

2. triphosphoribosyl-dephospho-CoA synthase (TPRDPCOAS)
   ATP + Dephospho-CoA + H+ ⇌ Adenine + 2-(5-triphosphoribosyl)-3-dephospho-CoA  (cytosol)
   Genes: BPP43_RS06545

3. Peptide-methionine thioredoxin-disulfide S-oxidoreductase (TRDOXOX)
   H2O + Peptide-L-methionine + Oxidized thioredoxin ⇌ Peptide-L-methionine (R)-S-oxide + Reduced thioredoxin  (cytosol)
   Genes: BPP43_RS00990 or BPP43_RS06110